One subsystem of blankName (saracardoso/Metabolic_Models), a genome-scale metabolic model of Homo sapiens: 24 reactions and 13 genes.

1. MAR05151
   1827 ATP + 13 glycyl-tRNA(gly) + 1828 H2O + 63 L-alanyl-tRNA(ala) + 27 L-arginyl-tRNA(arg) + 17 L-asparaginyl-tRNA(asn) + 36 L-aspartyl-tRNA(asp) + 35 L-cysteinyl-tRNA(cys) + 20 L-glutaminyl-tRNA(gln) + 62 L-glutamyl-tRNA(glu) + 16 L-histidyl-tRNA(his) + 9 L-isoleucyl-tRNA(ile) + 64 L-leucyl-tRNA(leu) + 60 L-lysyl-tRNA(lys) + 7 L-methionyl-tRNA(met) + 35 L-phenylalanyl-tRNA(phe) + 24 L-prolyl-tRNA(pro) + 28 L-seryl-tRNA(ser) + 29 L-threonyl-tRNA(thr) + 2 L-tryptophanyl-tRNA(trp) + 19 L-tyrosyl-tRNA(tyr) + 43 L-valyl-tRNA(val) → 1827 ADP + albumin + 2425 H+ + 1827 Pi + 63 tRNA(ala) + 27 tRNA(arg) + 17 tRNA(asn) + 36 tRNA(asp) + 35 tRNA(cys) + 20 tRNA(gln) + 62 tRNA(glu) + 13 tRNA(gly) + 16 tRNA(his) + 9 tRNA(ile) + 64 tRNA(leu) + 60 tRNA(lys) + 7 tRNA(met) + 35 tRNA(phe) + 24 tRNA(pro) + 28 tRNA(ser) + 29 tRNA(thr) + 2 tRNA(trp) + 19 tRNA(tyr) + 43 tRNA(val)  (cytosol)
   Genes: ALB Closed in the default model.

2. MAR05152
   1269 ATP + 16 glycyl-tRNA(gly) + 1270 H2O + 34 L-alanyl-tRNA(ala) + 16 L-arginyl-tRNA(arg) + 19 L-asparaginyl-tRNA(asn) + 25 L-aspartyl-tRNA(asp) + 3 L-cysteinyl-tRNA(cys) + 17 L-glutaminyl-tRNA(gln) + 29 L-glutamyl-tRNA(glu) + 9 L-histidyl-tRNA(his) + 20 L-isoleucyl-tRNA(ile) + 59 L-leucyl-tRNA(leu) + 26 L-lysyl-tRNA(lys) + 14 L-methionyl-tRNA(met) + 25 L-phenylalanyl-tRNA(phe) + 16 L-prolyl-tRNA(pro) + 30 L-seryl-tRNA(ser) + 29 L-threonyl-tRNA(thr) + 3 L-tryptophanyl-tRNA(trp) + 9 L-tyrosyl-tRNA(tyr) + 24 L-valyl-tRNA(val) → 1269 ADP + antichymotrypsin + 1680 H+ + 1269 Pi + 34 tRNA(ala) + 16 tRNA(arg) + 19 tRNA(asn) + 25 tRNA(asp) + 3 tRNA(cys) + 17 tRNA(gln) + 29 tRNA(glu) + 16 tRNA(gly) + 9 tRNA(his) + 20 tRNA(ile) + 59 tRNA(leu) + 26 tRNA(lys) + 14 tRNA(met) + 25 tRNA(phe) + 16 tRNA(pro) + 30 tRNA(ser) + 29 tRNA(thr) + 3 tRNA(trp) + 9 tRNA(tyr) + 24 tRNA(val)  (cytosol)
   Genes: SERPINA3 Closed in the default model.

3. MAR05153
   1254 ATP + 24 glycyl-tRNA(gly) + 1255 H2O + 26 L-alanyl-tRNA(ala) + 7 L-arginyl-tRNA(arg) + 19 L-asparaginyl-tRNA(asn) + 24 L-aspartyl-tRNA(asp) + 3 L-cysteinyl-tRNA(cys) + 18 L-glutaminyl-tRNA(gln) + 32 L-glutamyl-tRNA(glu) + 13 L-histidyl-tRNA(his) + 20 L-isoleucyl-tRNA(ile) + 51 L-leucyl-tRNA(leu) + 34 L-lysyl-tRNA(lys) + 10 L-methionyl-tRNA(met) + 27 L-phenylalanyl-tRNA(phe) + 19 L-prolyl-tRNA(pro) + 25 L-seryl-tRNA(ser) + 30 L-threonyl-tRNA(thr) + 3 L-tryptophanyl-tRNA(trp) + 6 L-tyrosyl-tRNA(tyr) + 27 L-valyl-tRNA(val) → 1254 ADP + antitrypsin + 1657 H+ + 1254 Pi + 26 tRNA(ala) + 7 tRNA(arg) + 19 tRNA(asn) + 24 tRNA(asp) + 3 tRNA(cys) + 18 tRNA(gln) + 32 tRNA(glu) + 24 tRNA(gly) + 13 tRNA(his) + 20 tRNA(ile) + 51 tRNA(leu) + 34 tRNA(lys) + 10 tRNA(met) + 27 tRNA(phe) + 19 tRNA(pro) + 25 tRNA(ser) + 30 tRNA(thr) + 3 tRNA(trp) + 6 tRNA(tyr) + 27 tRNA(val)  (cytosol)
   Genes: SERPINA1 Closed in the default model.

4. MAR05154
   13683 ATP + 207 glycyl-tRNA(gly) + 13684 H2O + 275 L-alanyl-tRNA(ala) + 150 L-arginyl-tRNA(arg) + 247 L-asparaginyl-tRNA(asn) + 233 L-aspartyl-tRNA(asp) + 25 L-cysteinyl-tRNA(cys) + 230 L-glutaminyl-tRNA(gln) + 298 L-glutamyl-tRNA(glu) + 115 L-histidyl-tRNA(his) + 285 L-isoleucyl-tRNA(ile) + 533 L-leucyl-tRNA(leu) + 357 L-lysyl-tRNA(lys) + 79 L-methionyl-tRNA(met) + 224 L-phenylalanyl-tRNA(phe) + 171 L-prolyl-tRNA(pro) + 392 L-seryl-tRNA(ser) + 300 L-threonyl-tRNA(thr) + 37 L-tryptophanyl-tRNA(trp) + 151 L-tyrosyl-tRNA(tyr) + 252 L-valyl-tRNA(val) → 13683 ADP + apoB100 + 18220 H+ + 13683 Pi + 275 tRNA(ala) + 150 tRNA(arg) + 247 tRNA(asn) + 233 tRNA(asp) + 25 tRNA(cys) + 230 tRNA(gln) + 298 tRNA(glu) + 207 tRNA(gly) + 115 tRNA(his) + 285 tRNA(ile) + 533 tRNA(leu) + 357 tRNA(lys) + 79 tRNA(met) + 224 tRNA(phe) + 171 tRNA(pro) + 392 tRNA(ser) + 300 tRNA(thr) + 37 tRNA(trp) + 151 tRNA(tyr) + 252 tRNA(val)  (cytosol)
   Genes: APOB Closed in the default model.

5. MAR05155
   372 ATP + 6 glycyl-tRNA(gly) + 373 H2O + 11 L-alanyl-tRNA(ala) + 9 L-arginyl-tRNA(arg) + L-asparaginyl-tRNA(asn) + 8 L-aspartyl-tRNA(asp) + 2 L-cysteinyl-tRNA(cys) + 7 L-glutaminyl-tRNA(gln) + 5 L-glutamyl-tRNA(glu) + L-histidyl-tRNA(his) + 4 L-isoleucyl-tRNA(ile) + 20 L-leucyl-tRNA(leu) + 4 L-lysyl-tRNA(lys) + 5 L-methionyl-tRNA(met) + 3 L-phenylalanyl-tRNA(phe) + 9 L-prolyl-tRNA(pro) + 8 L-seryl-tRNA(ser) + 6 L-threonyl-tRNA(thr) + 4 L-tyrosyl-tRNA(tyr) + 11 L-valyl-tRNA(val) → 372 ADP + apo-[ACP] + 496 H+ + 372 Pi + 11 tRNA(ala) + 9 tRNA(arg) + tRNA(asn) + 8 tRNA(asp) + 2 tRNA(cys) + 7 tRNA(gln) + 5 tRNA(glu) + 6 tRNA(gly) + tRNA(his) + 4 tRNA(ile) + 20 tRNA(leu) + 4 tRNA(lys) + 5 tRNA(met) + 3 tRNA(phe) + 9 tRNA(pro) + 8 tRNA(ser) + 6 tRNA(thr) + 4 tRNA(tyr) + 11 tRNA(val)  (cytosol) Closed in the default model.

6. MAR05156
   261 ATP + 3 glycyl-tRNA(gly) + 262 H2O + 3 L-alanyl-tRNA(ala) + L-arginyl-tRNA(arg) + L-asparaginyl-tRNA(asn) + 13 L-aspartyl-tRNA(asp) + L-cysteinyl-tRNA(cys) + 3 L-glutaminyl-tRNA(gln) + 9 L-glutamyl-tRNA(glu) + L-histidyl-tRNA(his) + 8 L-isoleucyl-tRNA(ile) + 10 L-leucyl-tRNA(leu) + 7 L-lysyl-tRNA(lys) + 5 L-methionyl-tRNA(met) + 3 L-phenylalanyl-tRNA(phe) + 5 L-prolyl-tRNA(pro) + 3 L-seryl-tRNA(ser) + L-threonyl-tRNA(thr) + 4 L-tyrosyl-tRNA(tyr) + 6 L-valyl-tRNA(val) → 261 ADP + 334 H+ + mitoApo-[ACP] + 261 Pi + 3 tRNA(ala) + tRNA(arg) + tRNA(asn) + 13 tRNA(asp) + tRNA(cys) + 3 tRNA(gln) + 9 tRNA(glu) + 3 tRNA(gly) + tRNA(his) + 8 tRNA(ile) + 10 tRNA(leu) + 7 tRNA(lys) + 5 tRNA(met) + 3 tRNA(phe) + 5 tRNA(pro) + 3 tRNA(ser) + tRNA(thr) + 4 tRNA(tyr) + 6 tRNA(val)  (cytosol) Closed in the default model.

7. MAR05157
   249 ATP + 3 glycyl-tRNA(gly) + 250 H2O + 5 L-alanyl-tRNA(ala) + 4 L-arginyl-tRNA(arg) + L-asparaginyl-tRNA(asn) + 4 L-aspartyl-tRNA(asp) + 3 L-glutaminyl-tRNA(gln) + 8 L-glutamyl-tRNA(glu) + 4 L-isoleucyl-tRNA(ile) + 12 L-leucyl-tRNA(leu) + 9 L-lysyl-tRNA(lys) + 2 L-methionyl-tRNA(met) + 4 L-phenylalanyl-tRNA(phe) + 4 L-prolyl-tRNA(pro) + 9 L-seryl-tRNA(ser) + 3 L-threonyl-tRNA(thr) + L-tryptophanyl-tRNA(trp) + 7 L-valyl-tRNA(val) → 249 ADP + apoC1 + 333 H+ + 249 Pi + 5 tRNA(ala) + 4 tRNA(arg) + tRNA(asn) + 4 tRNA(asp) + 3 tRNA(gln) + 8 tRNA(glu) + 3 tRNA(gly) + 4 tRNA(ile) + 12 tRNA(leu) + 9 tRNA(lys) + 2 tRNA(met) + 4 tRNA(phe) + 4 tRNA(pro) + 9 tRNA(ser) + 3 tRNA(thr) + tRNA(trp) + 7 tRNA(val)  (cytosol)
   Genes: APOC1 Closed in the default model.

8. MAR05158
   303 ATP + 5 glycyl-tRNA(gly) + 304 H2O + 7 L-alanyl-tRNA(ala) + 2 L-arginyl-tRNA(arg) + L-asparaginyl-tRNA(asn) + 4 L-aspartyl-tRNA(asp) + 8 L-glutaminyl-tRNA(gln) + 8 L-glutamyl-tRNA(glu) + L-isoleucyl-tRNA(ile) + 15 L-leucyl-tRNA(leu) + 6 L-lysyl-tRNA(lys) + 3 L-methionyl-tRNA(met) + 4 L-phenylalanyl-tRNA(phe) + 5 L-prolyl-tRNA(pro) + 9 L-seryl-tRNA(ser) + 10 L-threonyl-tRNA(thr) + L-tryptophanyl-tRNA(trp) + 5 L-tyrosyl-tRNA(tyr) + 7 L-valyl-tRNA(val) → 303 ADP + apoC2 + 400 H+ + 303 Pi + 7 tRNA(ala) + 2 tRNA(arg) + tRNA(asn) + 4 tRNA(asp) + 8 tRNA(gln) + 8 tRNA(glu) + 5 tRNA(gly) + tRNA(ile) + 15 tRNA(leu) + 6 tRNA(lys) + 3 tRNA(met) + 4 tRNA(phe) + 5 tRNA(pro) + 9 tRNA(ser) + 10 tRNA(thr) + tRNA(trp) + 5 tRNA(tyr) + 7 tRNA(val)  (cytosol)
   Genes: APOC2 Closed in the default model.

9. MAR05159
   297 ATP + 3 glycyl-tRNA(gly) + 298 H2O + 15 L-alanyl-tRNA(ala) + 4 L-arginyl-tRNA(arg) + 7 L-aspartyl-tRNA(asp) + 6 L-glutaminyl-tRNA(gln) + 5 L-glutamyl-tRNA(glu) + L-histidyl-tRNA(his) + 11 L-leucyl-tRNA(leu) + 6 L-lysyl-tRNA(lys) + 3 L-methionyl-tRNA(met) + 4 L-phenylalanyl-tRNA(phe) + 3 L-prolyl-tRNA(pro) + 12 L-seryl-tRNA(ser) + 5 L-threonyl-tRNA(thr) + 3 L-tryptophanyl-tRNA(trp) + 2 L-tyrosyl-tRNA(tyr) + 9 L-valyl-tRNA(val) → 297 ADP + apoC3 + 394 H+ + 297 Pi + 15 tRNA(ala) + 4 tRNA(arg) + 7 tRNA(asp) + 6 tRNA(gln) + 5 tRNA(glu) + 3 tRNA(gly) + tRNA(his) + 11 tRNA(leu) + 6 tRNA(lys) + 3 tRNA(met) + 4 tRNA(phe) + 3 tRNA(pro) + 12 tRNA(ser) + 5 tRNA(thr) + 3 tRNA(trp) + 2 tRNA(tyr) + 9 tRNA(val)  (cytosol)
   Genes: APOC3 Closed in the default model.

10. MAR05160
   8022 ATP + 262 glycyl-tRNA(gly) + 8023 H2O + 134 L-alanyl-tRNA(ala) + 134 L-arginyl-tRNA(arg) + 138 L-asparaginyl-tRNA(asn) + 176 L-aspartyl-tRNA(asp) + 48 L-cysteinyl-tRNA(cys) + 110 L-glutaminyl-tRNA(gln) + 186 L-glutamyl-tRNA(glu) + 62 L-histidyl-tRNA(his) + 104 L-isoleucyl-tRNA(ile) + 166 L-leucyl-tRNA(leu) + 154 L-lysyl-tRNA(lys) + 48 L-methionyl-tRNA(met) + 98 L-phenylalanyl-tRNA(phe) + 114 L-prolyl-tRNA(pro) + 278 L-seryl-tRNA(ser) + 182 L-threonyl-tRNA(thr) + 60 L-tryptophanyl-tRNA(trp) + 98 L-tyrosyl-tRNA(tyr) + 122 L-valyl-tRNA(val) → 8022 ADP + fibrinogen + 10622 H+ + 8022 Pi + 134 tRNA(ala) + 134 tRNA(arg) + 138 tRNA(asn) + 176 tRNA(asp) + 48 tRNA(cys) + 110 tRNA(gln) + 186 tRNA(glu) + 262 tRNA(gly) + 62 tRNA(his) + 104 tRNA(ile) + 166 tRNA(leu) + 154 tRNA(lys) + 48 tRNA(met) + 98 tRNA(phe) + 114 tRNA(pro) + 278 tRNA(ser) + 182 tRNA(thr) + 60 tRNA(trp) + 98 tRNA(tyr) + 122 tRNA(val)  (cytosol)
   Genes: FGA Closed in the default model.

11. MAR05161
   1218 ATP + 31 glycyl-tRNA(gly) + 1219 H2O + 30 L-alanyl-tRNA(ala) + 9 L-arginyl-tRNA(arg) + 21 L-asparaginyl-tRNA(asn) + 25 L-aspartyl-tRNA(asp) + 12 L-cysteinyl-tRNA(cys) + 17 L-glutaminyl-tRNA(gln) + 25 L-glutamyl-tRNA(glu) + 13 L-histidyl-tRNA(his) + 18 L-isoleucyl-tRNA(ile) + 31 L-leucyl-tRNA(leu) + 35 L-lysyl-tRNA(lys) + 5 L-methionyl-tRNA(met) + 8 L-phenylalanyl-tRNA(phe) + 21 L-prolyl-tRNA(pro) + 18 L-seryl-tRNA(ser) + 22 L-threonyl-tRNA(thr) + 8 L-tryptophanyl-tRNA(trp) + 21 L-tyrosyl-tRNA(tyr) + 36 L-valyl-tRNA(val) → 1218 ADP + 1618 H+ + haptoglobin + 1218 Pi + 30 tRNA(ala) + 9 tRNA(arg) + 21 tRNA(asn) + 25 tRNA(asp) + 12 tRNA(cys) + 17 tRNA(gln) + 25 tRNA(glu) + 31 tRNA(gly) + 13 tRNA(his) + 18 tRNA(ile) + 31 tRNA(leu) + 35 tRNA(lys) + 5 tRNA(met) + 8 tRNA(phe) + 21 tRNA(pro) + 18 tRNA(ser) + 22 tRNA(thr) + 8 tRNA(trp) + 21 tRNA(tyr) + 36 tRNA(val)  (cytosol) Closed in the default model.

12. MAR05162
   2430 ATP + 62 glycyl-tRNA(gly) + 2431 H2O + 37 L-alanyl-tRNA(ala) + 42 L-arginyl-tRNA(arg) + 40 L-asparaginyl-tRNA(asn) + 36 L-aspartyl-tRNA(asp) + 48 L-cysteinyl-tRNA(cys) + 31 L-glutaminyl-tRNA(gln) + 56 L-glutamyl-tRNA(glu) + 24 L-histidyl-tRNA(his) + 22 L-isoleucyl-tRNA(ile) + 48 L-leucyl-tRNA(leu) + 49 L-lysyl-tRNA(lys) + 11 L-methionyl-tRNA(met) + 21 L-phenylalanyl-tRNA(phe) + 69 L-prolyl-tRNA(pro) + 56 L-seryl-tRNA(ser) + 61 L-threonyl-tRNA(thr) + 19 L-tryptophanyl-tRNA(trp) + 30 L-tyrosyl-tRNA(tyr) + 48 L-valyl-tRNA(val) → 2430 ADP + 3239 H+ + 2430 Pi + plasminogen + 37 tRNA(ala) + 42 tRNA(arg) + 40 tRNA(asn) + 36 tRNA(asp) + 48 tRNA(cys) + 31 tRNA(gln) + 56 tRNA(glu) + 62 tRNA(gly) + 24 tRNA(his) + 22 tRNA(ile) + 48 tRNA(leu) + 49 tRNA(lys) + 11 tRNA(met) + 21 tRNA(phe) + 69 tRNA(pro) + 56 tRNA(ser) + 61 tRNA(thr) + 19 tRNA(trp) + 30 tRNA(tyr) + 48 tRNA(val)  (cytosol)
   Genes: PLG Closed in the default model.

13. MAR05163
   1866 ATP + 49 glycyl-tRNA(gly) + 1867 H2O + 42 L-alanyl-tRNA(ala) + 44 L-arginyl-tRNA(arg) + 25 L-asparaginyl-tRNA(asn) + 35 L-aspartyl-tRNA(asp) + 26 L-cysteinyl-tRNA(cys) + 26 L-glutaminyl-tRNA(gln) + 51 L-glutamyl-tRNA(glu) + 13 L-histidyl-tRNA(his) + 22 L-isoleucyl-tRNA(ile) + 51 L-leucyl-tRNA(leu) + 29 L-lysyl-tRNA(lys) + 9 L-methionyl-tRNA(met) + 21 L-phenylalanyl-tRNA(phe) + 33 L-prolyl-tRNA(pro) + 38 L-seryl-tRNA(ser) + 36 L-threonyl-tRNA(thr) + 14 L-tryptophanyl-tRNA(trp) + 21 L-tyrosyl-tRNA(tyr) + 37 L-valyl-tRNA(val) → 1866 ADP + 2475 H+ + 1866 Pi + prothrombin + 42 tRNA(ala) + 44 tRNA(arg) + 25 tRNA(asn) + 35 tRNA(asp) + 26 tRNA(cys) + 26 tRNA(gln) + 51 tRNA(glu) + 49 tRNA(gly) + 13 tRNA(his) + 22 tRNA(ile) + 51 tRNA(leu) + 29 tRNA(lys) + 9 tRNA(met) + 21 tRNA(phe) + 33 tRNA(pro) + 38 tRNA(ser) + 36 tRNA(thr) + 14 tRNA(trp) + 21 tRNA(tyr) + 37 tRNA(val)  (cytosol)
   Genes: F2 Closed in the default model.

14. MAR05164
   2094 ATP + 52 glycyl-tRNA(gly) + 2095 H2O + 61 L-alanyl-tRNA(ala) + 27 L-arginyl-tRNA(arg) + 34 L-asparaginyl-tRNA(asn) + 45 L-aspartyl-tRNA(asp) + 40 L-cysteinyl-tRNA(cys) + 17 L-glutaminyl-tRNA(gln) + 42 L-glutamyl-tRNA(glu) + 19 L-histidyl-tRNA(his) + 15 L-isoleucyl-tRNA(ile) + 65 L-leucyl-tRNA(leu) + 58 L-lysyl-tRNA(lys) + 10 L-methionyl-tRNA(met) + 28 L-phenylalanyl-tRNA(phe) + 32 L-prolyl-tRNA(pro) + 41 L-seryl-tRNA(ser) + 30 L-threonyl-tRNA(thr) + 8 L-tryptophanyl-tRNA(trp) + 26 L-tyrosyl-tRNA(tyr) + 48 L-valyl-tRNA(val) → MAM00186c + 2094 ADP + 2790 H+ + 2094 Pi + 61 tRNA(ala) + 27 tRNA(arg) + 34 tRNA(asn) + 45 tRNA(asp) + 40 tRNA(cys) + 17 tRNA(gln) + 42 tRNA(glu) + 52 tRNA(gly) + 19 tRNA(his) + 15 tRNA(ile) + 65 tRNA(leu) + 58 tRNA(lys) + 10 tRNA(met) + 28 tRNA(phe) + 32 tRNA(pro) + 41 tRNA(ser) + 30 tRNA(thr) + 8 tRNA(trp) + 26 tRNA(tyr) + 48 tRNA(val)  (cytosol)
   Genes: TFRC

15. MAR05165
   951 ATP + 18 glycyl-tRNA(gly) + 952 H2O + 39 L-alanyl-tRNA(ala) + 34 L-arginyl-tRNA(arg) + L-asparaginyl-tRNA(asn) + 11 L-aspartyl-tRNA(asp) + 2 L-cysteinyl-tRNA(cys) + 32 L-glutaminyl-tRNA(gln) + 40 L-glutamyl-tRNA(glu) + 2 L-histidyl-tRNA(his) + 2 L-isoleucyl-tRNA(ile) + 41 L-leucyl-tRNA(leu) + 13 L-lysyl-tRNA(lys) + 8 L-methionyl-tRNA(met) + 4 L-phenylalanyl-tRNA(phe) + 8 L-prolyl-tRNA(pro) + 14 L-seryl-tRNA(ser) + 12 L-threonyl-tRNA(thr) + 8 L-tryptophanyl-tRNA(trp) + 4 L-tyrosyl-tRNA(tyr) + 24 L-valyl-tRNA(val) → 951 ADP + apoE + 1264 H+ + 951 Pi + 39 tRNA(ala) + 34 tRNA(arg) + tRNA(asn) + 11 tRNA(asp) + 2 tRNA(cys) + 32 tRNA(gln) + 40 tRNA(glu) + 18 tRNA(gly) + 2 tRNA(his) + 2 tRNA(ile) + 41 tRNA(leu) + 13 tRNA(lys) + 8 tRNA(met) + 4 tRNA(phe) + 8 tRNA(pro) + 14 tRNA(ser) + 12 tRNA(thr) + 8 tRNA(trp) + 4 tRNA(tyr) + 24 tRNA(val)  (cytosol)
   Genes: APOE

16. MAR05166, EC 3.4.24.19
   801 ATP + 11 glycyl-tRNA(gly) + 802 H2O + 23 L-alanyl-tRNA(ala) + 17 L-arginyl-tRNA(arg) + 5 L-asparaginyl-tRNA(asn) + 16 L-aspartyl-tRNA(asp) + 19 L-glutaminyl-tRNA(gln) + 30 L-glutamyl-tRNA(glu) + 6 L-histidyl-tRNA(his) + 41 L-leucyl-tRNA(leu) + 22 L-lysyl-tRNA(lys) + 4 L-methionyl-tRNA(met) + 8 L-phenylalanyl-tRNA(phe) + 10 L-prolyl-tRNA(pro) + 16 L-seryl-tRNA(ser) + 12 L-threonyl-tRNA(thr) + 5 L-tryptophanyl-tRNA(trp) + 7 L-tyrosyl-tRNA(tyr) + 15 L-valyl-tRNA(val) → 801 ADP + apoA1 + 1061 H+ + 801 Pi + 23 tRNA(ala) + 17 tRNA(arg) + 5 tRNA(asn) + 16 tRNA(asp) + 19 tRNA(gln) + 30 tRNA(glu) + 11 tRNA(gly) + 6 tRNA(his) + 41 tRNA(leu) + 22 tRNA(lys) + 4 tRNA(met) + 8 tRNA(phe) + 10 tRNA(pro) + 16 tRNA(ser) + 12 tRNA(thr) + 5 tRNA(trp) + 7 tRNA(tyr) + 15 tRNA(val)  (cytosol)
   Genes: BMP1

17. MAR05167
   315 ATP + 5 glycyl-tRNA(gly) + 316 H2O + 8 L-alanyl-tRNA(ala) + 3 L-asparaginyl-tRNA(asn) + 7 L-aspartyl-tRNA(asp) + 5 L-cysteinyl-tRNA(cys) + 5 L-glutaminyl-tRNA(gln) + 10 L-glutamyl-tRNA(glu) + L-histidyl-tRNA(his) + 4 L-isoleucyl-tRNA(ile) + 6 L-leucyl-tRNA(leu) + 12 L-lysyl-tRNA(lys) + 3 L-methionyl-tRNA(met) + 9 L-phenylalanyl-tRNA(phe) + 3 L-prolyl-tRNA(pro) + 7 L-seryl-tRNA(ser) + 4 L-threonyl-tRNA(thr) + L-tryptophanyl-tRNA(trp) + L-tyrosyl-tRNA(tyr) + 11 L-valyl-tRNA(val) → 315 ADP + 415 H+ + 315 Pi + thioredoxin + 8 tRNA(ala) + 3 tRNA(asn) + 7 tRNA(asp) + 5 tRNA(cys) + 5 tRNA(gln) + 10 tRNA(glu) + 5 tRNA(gly) + tRNA(his) + 4 tRNA(ile) + 6 tRNA(leu) + 12 tRNA(lys) + 3 tRNA(met) + 9 tRNA(phe) + 3 tRNA(pro) + 7 tRNA(ser) + 4 tRNA(thr) + tRNA(trp) + tRNA(tyr) + 11 tRNA(val)  (cytosol)
   Evidence: PMID 14702039, 15164053, 16097034, 1874447, 1998498, 2176490, 2785919, 3170595 Closed in the default model.

18. MAR05168
   498 ATP + 10 glycyl-tRNA(gly) + 499 H2O + 11 L-alanyl-tRNA(ala) + 9 L-arginyl-tRNA(arg) + 4 L-asparaginyl-tRNA(asn) + 12 L-aspartyl-tRNA(asp) + 3 L-cysteinyl-tRNA(cys) + 10 L-glutaminyl-tRNA(gln) + 6 L-glutamyl-tRNA(glu) + 3 L-histidyl-tRNA(his) + 9 L-isoleucyl-tRNA(ile) + 15 L-leucyl-tRNA(leu) + 11 L-lysyl-tRNA(lys) + 4 L-methionyl-tRNA(met) + 6 L-phenylalanyl-tRNA(phe) + 12 L-prolyl-tRNA(pro) + 8 L-seryl-tRNA(ser) + 12 L-threonyl-tRNA(thr) + 2 L-tryptophanyl-tRNA(trp) + 2 L-tyrosyl-tRNA(tyr) + 17 L-valyl-tRNA(val) → 498 ADP + 666 H+ + mitothioredoxin + 498 Pi + 11 tRNA(ala) + 9 tRNA(arg) + 4 tRNA(asn) + 12 tRNA(asp) + 3 tRNA(cys) + 10 tRNA(gln) + 6 tRNA(glu) + 10 tRNA(gly) + 3 tRNA(his) + 9 tRNA(ile) + 15 tRNA(leu) + 11 tRNA(lys) + 4 tRNA(met) + 6 tRNA(phe) + 12 tRNA(pro) + 8 tRNA(ser) + 12 tRNA(thr) + 2 tRNA(trp) + 2 tRNA(tyr) + 17 tRNA(val)  (cytosol)
   Evidence: PMID 10591208, 12032145, 12080052, 15461802, 15489334, 16195549 Closed in the default model.

19. MAR05169
   855 ATP + 21 glycyl-tRNA(gly) + 856 H2O + 21 L-alanyl-tRNA(ala) + 20 L-arginyl-tRNA(arg) + 11 L-asparaginyl-tRNA(asn) + 10 L-aspartyl-tRNA(asp) + 5 L-cysteinyl-tRNA(cys) + 17 L-glutaminyl-tRNA(gln) + 22 L-glutamyl-tRNA(glu) + 6 L-histidyl-tRNA(his) + 10 L-isoleucyl-tRNA(ile) + 31 L-leucyl-tRNA(leu) + 19 L-lysyl-tRNA(lys) + 12 L-methionyl-tRNA(met) + 6 L-phenylalanyl-tRNA(phe) + 12 L-prolyl-tRNA(pro) + 20 L-seryl-tRNA(ser) + 12 L-threonyl-tRNA(thr) + 5 L-tryptophanyl-tRNA(trp) + 4 L-tyrosyl-tRNA(tyr) + 21 L-valyl-tRNA(val) → 855 ADP + 1147 H+ + 855 Pi + STAR + 21 tRNA(ala) + 20 tRNA(arg) + 11 tRNA(asn) + 10 tRNA(asp) + 5 tRNA(cys) + 17 tRNA(gln) + 22 tRNA(glu) + 21 tRNA(gly) + 6 tRNA(his) + 10 tRNA(ile) + 31 tRNA(leu) + 19 tRNA(lys) + 12 tRNA(met) + 6 tRNA(phe) + 12 tRNA(pro) + 20 tRNA(ser) + 12 tRNA(thr) + 5 tRNA(trp) + 4 tRNA(tyr) + 21 tRNA(val)  (cytosol) Closed in the default model.

20. MAR05170
   579 ATP + 13 glycyl-tRNA(gly) + 580 H2O + 10 L-alanyl-tRNA(ala) + 4 L-arginyl-tRNA(arg) + 3 L-asparaginyl-tRNA(asn) + 9 L-aspartyl-tRNA(asp) + 8 L-cysteinyl-tRNA(cys) + 4 L-glutaminyl-tRNA(gln) + 11 L-glutamyl-tRNA(glu) + 3 L-histidyl-tRNA(his) + 12 L-isoleucyl-tRNA(ile) + 28 L-leucyl-tRNA(leu) + 11 L-lysyl-tRNA(lys) + 4 L-methionyl-tRNA(met) + 5 L-phenylalanyl-tRNA(phe) + 19 L-prolyl-tRNA(pro) + 20 L-seryl-tRNA(ser) + 10 L-threonyl-tRNA(thr) + 3 L-tryptophanyl-tRNA(trp) + 4 L-tyrosyl-tRNA(tyr) + 12 L-valyl-tRNA(val) → 579 ADP + GM2A + 767 H+ + 579 Pi + 10 tRNA(ala) + 4 tRNA(arg) + 3 tRNA(asn) + 9 tRNA(asp) + 8 tRNA(cys) + 4 tRNA(gln) + 11 tRNA(glu) + 13 tRNA(gly) + 3 tRNA(his) + 12 tRNA(ile) + 28 tRNA(leu) + 11 tRNA(lys) + 4 tRNA(met) + 5 tRNA(phe) + 19 tRNA(pro) + 20 tRNA(ser) + 10 tRNA(thr) + 3 tRNA(trp) + 4 tRNA(tyr) + 12 tRNA(val)  (cytosol) Closed in the default model.

21. MAR05171
   975 ATP + 28 glycyl-tRNA(gly) + 976 H2O + 38 L-alanyl-tRNA(ala) + 23 L-arginyl-tRNA(arg) + 5 L-asparaginyl-tRNA(asn) + 14 L-aspartyl-tRNA(asp) + 6 L-cysteinyl-tRNA(cys) + 7 L-glutaminyl-tRNA(gln) + 15 L-glutamyl-tRNA(glu) + 10 L-histidyl-tRNA(his) + 6 L-isoleucyl-tRNA(ile) + 37 L-leucyl-tRNA(leu) + 14 L-lysyl-tRNA(lys) + 14 L-methionyl-tRNA(met) + 10 L-phenylalanyl-tRNA(phe) + 26 L-prolyl-tRNA(pro) + 25 L-seryl-tRNA(ser) + 10 L-threonyl-tRNA(thr) + 3 L-tryptophanyl-tRNA(trp) + 14 L-tyrosyl-tRNA(tyr) + 20 L-valyl-tRNA(val) → 975 ADP + apocytochrome-C + 1308 H+ + 975 Pi + 38 tRNA(ala) + 23 tRNA(arg) + 5 tRNA(asn) + 14 tRNA(asp) + 6 tRNA(cys) + 7 tRNA(gln) + 15 tRNA(glu) + 28 tRNA(gly) + 10 tRNA(his) + 6 tRNA(ile) + 37 tRNA(leu) + 14 tRNA(lys) + 14 tRNA(met) + 10 tRNA(phe) + 26 tRNA(pro) + 25 tRNA(ser) + 10 tRNA(thr) + 3 tRNA(trp) + 14 tRNA(tyr) + 20 tRNA(val)  (cytosol) Closed in the default model.

22. MAR05172
   1050 ATP + 18 glycyl-tRNA(gly) + 1051 H2O + 22 L-alanyl-tRNA(ala) + 12 L-arginyl-tRNA(arg) + 12 L-asparaginyl-tRNA(asn) + 26 L-aspartyl-tRNA(asp) + 6 L-cysteinyl-tRNA(cys) + 14 L-glutaminyl-tRNA(gln) + 15 L-glutamyl-tRNA(glu) + 9 L-histidyl-tRNA(his) + 12 L-isoleucyl-tRNA(ile) + 39 L-leucyl-tRNA(leu) + 18 L-lysyl-tRNA(lys) + 8 L-methionyl-tRNA(met) + 20 L-phenylalanyl-tRNA(phe) + 15 L-prolyl-tRNA(pro) + 31 L-seryl-tRNA(ser) + 25 L-threonyl-tRNA(thr) + 7 L-tryptophanyl-tRNA(trp) + 13 L-tyrosyl-tRNA(tyr) + 28 L-valyl-tRNA(val) → 1050 ADP + glycogenin + 1389 H+ + 1050 Pi + 22 tRNA(ala) + 12 tRNA(arg) + 12 tRNA(asn) + 26 tRNA(asp) + 6 tRNA(cys) + 14 tRNA(gln) + 15 tRNA(glu) + 18 tRNA(gly) + 9 tRNA(his) + 12 tRNA(ile) + 39 tRNA(leu) + 18 tRNA(lys) + 8 tRNA(met) + 20 tRNA(phe) + 15 tRNA(pro) + 31 tRNA(ser) + 25 tRNA(thr) + 7 tRNA(trp) + 13 tRNA(tyr) + 28 tRNA(val)  (cytosol)
   Evidence: PMID 10395894, 10721716, 15489334, 8602861, 8661012 Closed in the default model.

23. MAR05174
   1425 ATP + 32 glycyl-tRNA(gly) + 1426 H2O + 34 L-alanyl-tRNA(ala) + 22 L-arginyl-tRNA(arg) + 20 L-asparaginyl-tRNA(asn) + 22 L-aspartyl-tRNA(asp) + 10 L-cysteinyl-tRNA(cys) + 13 L-glutaminyl-tRNA(gln) + 31 L-glutamyl-tRNA(glu) + 16 L-histidyl-tRNA(his) + 25 L-isoleucyl-tRNA(ile) + 38 L-leucyl-tRNA(leu) + 35 L-lysyl-tRNA(lys) + 7 L-methionyl-tRNA(met) + 21 L-phenylalanyl-tRNA(phe) + 20 L-prolyl-tRNA(pro) + 43 L-seryl-tRNA(ser) + 25 L-threonyl-tRNA(thr) + 9 L-tryptophanyl-tRNA(trp) + 17 L-tyrosyl-tRNA(tyr) + 35 L-valyl-tRNA(val) → 1425 ADP + 1904 H+ + LPL + 1425 Pi + 34 tRNA(ala) + 22 tRNA(arg) + 20 tRNA(asn) + 22 tRNA(asp) + 10 tRNA(cys) + 13 tRNA(gln) + 31 tRNA(glu) + 32 tRNA(gly) + 16 tRNA(his) + 25 tRNA(ile) + 38 tRNA(leu) + 35 tRNA(lys) + 7 tRNA(met) + 21 tRNA(phe) + 20 tRNA(pro) + 43 tRNA(ser) + 25 tRNA(thr) + 9 tRNA(trp) + 17 tRNA(tyr) + 35 tRNA(val)  (cytosol) Closed in the default model.

24. PROTEIN_BS
   0.6 alanine + 0.377 arginine + 0.2881 asparagine + 0.359 aspartate + 0.145 cysteine + 0.386 glutamate + 0.322 glutamine + 0.538 glycine + 0.143 histidine + 0.324 isoleucine + 0.564 leucine + 0.57 lysine + 0.138 methionine + 0.219 phenylalanine + 0.313 proline + 0.43 serine + 0.386 threonine + 0.044 tryptophan + 0.182 tyrosine + 0.416 valine → [protein]  (cytosol)

Subsystem: Protein assembly